Pentose phosphate pathway in Ornithobacterium rhinotracheale (strain ATCC 51463 / DSM 15997 / CCUG 23171 / LMG 9086)
Subsystem of Path2Models BMID000000142819, a genome-scale metabolic model of Ornithobacterium rhinotracheale (strain ATCC 51463 / DSM 15997 / CCUG 23171 / LMG 9086). It holds 15 reactions and 13 genes.
The model assigns no subsystems; reactions are grouped by the KEGG pathway of their KEGG reaction, so a group may be only a fragment of its pathway. Arrows are two-way because the pipeline did not curate directions.

- D-fructofuranose 1,6-bisphosphate(4-) ⇌ D-glyceraldehyde 3-phosphate + glycerone phosphate in the intracellular. D-fructose-1,6-bisphosphate D-glyceraldehyde-3-phosphate-lyase (glycerone-phosphate-forming) (EC 4.1.2.13), encoded by fbaA. KEGG R01068, R01070.
- pyruvate + D-glyceraldehyde 3-phosphate ⇌ 2-dehydro-3-deoxy-6-phosphonato-D-gluconate(3-) in the intracellular. 2-dehydro-3-deoxy-D-gluconate-6-phosphate D-glyceraldehyde-3-phosphate-lyase (EC 4.1.2.-, 4.1.2.14), encoded by ORNRH_RS03905. KEGG R05605.
- H(+) + 2-dehydro-3-deoxy-6-phosphonato-D-gluconate(3-) + ADP ⇌ ATP + 2-dehydro-3-deoxy-D-gluconate in the intracellular. ATP:2-dehydro-3-deoxy-D-gluconate 6-phosphotransferase (EC 2.7.1.45), encoded by ORNRH_RS04390. KEGG R01541.
- D-glyceraldehyde 3-phosphate + acetaldehyde ⇌ 2-deoxy-D-ribofuranose 5-phosphate(2-) in the intracellular. 2-deoxy-D-ribose-5-phosphate acetaldehyde-lyase (D-glyceraldehyde-3-phosphate-forming) (EC 4.1.2.4), encoded by deoC. KEGG R01066.
- sedoheptulose 7-phosphate(2-) + D-glyceraldehyde 3-phosphate ⇌ D-xylulose 5-phosphate(2-) + D-ribose 5-phosphate in the intracellular. Sedoheptulose-7-phosphate:D-glyceraldehyde-3-phosphate glycolaldehyde transferase (EC 2.2.1.1), encoded by ORNRH_RS10675 or ORNRH_RS10705. KEGG R01641.
- H(+) + AMP + 5-phosphoribosyl diphosphate ⇌ ATP + D-ribose 5-phosphate in the intracellular. ATP:D-ribose-5-phosphate diphosphotransferase (EC 2.7.6.1), encoded by ORNRH_RS06495. KEGG R01049.
- D-ribulose 5-phosphate(2-) ⇌ D-ribose 5-phosphate in the intracellular. D-ribose-5-phosphate aldose-ketose-isomerase (EC 5.3.1.20, 5.3.1.6), encoded by rpiB. KEGG R01056.
- D-xylulose 5-phosphate(2-) ⇌ D-ribulose 5-phosphate(2-) in the intracellular. D-Ribulose-5-phosphate 3-epimerase (EC 5.1.3.1), encoded by rpe. KEGG R01529.
- D-xylulose 5-phosphate(2-) + D-erythrose 4-phosphate(2-) ⇌ D-glyceraldehyde 3-phosphate + beta-D-fructofuranose 6-phosphate(2-) in the intracellular. D-Fructose 6-phosphate:D-glyceraldehyde-3-phosphate glycolaldehyde transferase (EC 2.2.1.1), encoded by ORNRH_RS10675 or ORNRH_RS10705. KEGG R01067, R01830.
- D-erythrose 4-phosphate(2-) + beta-D-fructofuranose 6-phosphate(2-) ⇌ sedoheptulose 7-phosphate(2-) + D-glyceraldehyde 3-phosphate in the intracellular. sedoheptulose-7-phosphate:D-glyceraldehyde-3-phosphate glyceronetransferase (EC 2.2.1.2), encoded by fsa. KEGG R01827, R08575.
- H(+) + D-fructofuranose 1,6-bisphosphate(4-) + ADP ⇌ ATP + beta-D-fructofuranose 6-phosphate(2-) in the intracellular. ATP:D-fructose-6-phosphate 1-phosphotransferase (EC 2.7.1.11), encoded by pfkA or fbp. KEGG R00756, R04779.
- H2O + D-fructofuranose 1,6-bisphosphate(4-) ⇌ beta-D-fructofuranose 6-phosphate(2-) + phosphate in the intracellular. D-Fructose-1,6-bisphosphate 1-phosphohydrolase (EC 3.1.3.11), encoded by fbp or pfkA. KEGG R00762, R04780.
- beta-D-fructofuranose 6-phosphate(2-) ⇌ alpha-D-glucose 6-phosphate(2-) in the intracellular. alpha-D-Glucose 6-phosphate ketol-isomerase (EC 5.3.1.9), encoded by pgi. KEGG R02740.
- alpha-D-glucose 6-phosphate(2-) ⇌ beta-D-glucose 6-phosphate(2-) in the intracellular. alpha-D-Glucose 6-phosphate ketol-isomerase (EC 5.1.3.15, 5.3.1.9), encoded by pgi. KEGG R02739.
- H(+) + AMP + D-fructofuranose 1,6-bisphosphate(4-) ⇌ ADP + beta-D-fructofuranose 6-phosphate(2-) in the intracellular. ADP:D-fructose-6-phosphate 1-phosphotransferase (EC 2.7.1.146), encoded by pfkA or fbp. KEGG R05805, R09084.